GCA_036503815.1 (dienerlab/2026_strain_course): plastoquinol-9 biosynthesis II
Organism: an organism or community that the file does not name
3 reactions and 2 genes.

reaction | equation | compartment | EC | gene rule | PMID
rxn03894 | 4-Hydroxybenzoate + all-trans-Hexaprenyl diphosphate => PPi + H+ + 3-Hexaprenyl-4-hydroxybenzoate | cytosol | 2.5.1.39 | AP027764_1_4225 | -
solanesyl-diphosphate:4-hydroxybenzoate nonaprenyltransferase | 4-Hydroxybenzoate + Solanesyl diphosphate => PPi + H+ + Nonaprenyl-4-hydroxybenzoate | cytosol | 2.5.1.39 | AP027764_1_4225 | -
Phenylacrylic acid decarboxylase | H+ + Nonaprenyl-4-hydroxybenzoate => CO2 + 2-nonaprenylphenol | cytosol | 4.1.1.98 | AP027764_1_4417 | -

Genes: AP027764_1_4225, AP027764_1_4417